model_lp7 (SystemsBioinformatics/pub-data): Phenylalanine, tyrosine and tryptophan biosynthesis
Organism: Lactiplantibacillus plantarum WCFS1
21 reactions and 23 genes.

1. R01073 (N-(5-Phospho-D-ribosyl)anthranilate+Diphosphate<=>Anthranilate+5-Phospho-alpha-D-ribose1-diphosphate) (000403)
   N-(5-Phospho-D-ribosyl)anthranilate + Diphosphate ⇌ Anthranilate + 5-Phospho-alpha-D-ribose 1-diphosphate  (C 00001)
   Genes: lp_1654

2. R00986 (Chorismate+L-Glutamine<=>Anthranilate+Pyruvate+L-Glutamate) (009458)
   Chorismate + L-Glutamine ⇌ Anthranilate + Pyruvate + L-Glutamate  (C 00001)
   Genes: lp_1653 and lp_1652

3. R00694 (L-Phenylalanine+2-Oxoglutarate<=>Phenylpyruvate+L-Glutamate) (005525)
   L-Phenylalanine + 2-Oxoglutarate ⇌ Phenylpyruvate + L-Glutamate  (C 00001)
   Genes: lp_2551 or lp_1407

4. R00734 (L-Tyrosine+2-Oxoglutarate<=>3-(4-Hydroxyphenyl)pyruvate+L-Glutamate) (010947)
   L-Tyrosine + 2-Oxoglutarate ⇌ 3-(4-Hydroxyphenyl)pyruvate + L-Glutamate  (C 00001)
   Genes: lp_2551 or lp_1407

5. R01728 (Prephenate+NAD+<=>3-(4-Hydroxyphenyl)pyruvate+CO2+NADH+H+) (006952)
   NAD+ + Prephenate ⇌ CO2 + 3-(4-Hydroxyphenyl)pyruvate + H+ + NADH  (C 00001)
   Genes: lp_2034

6. R01373 (Prephenate<=>Phenylpyruvate+H2O+CO2) (004277)
   Prephenate ⇌ Phenylpyruvate + CO2 + H2O  (C 00001)
   Genes: lp_2312 or lp_2312

7. R00985 (Chorismate+Ammonia<=>Anthranilate+Pyruvate+H2O) (009456)
   Chorismate + Ammonia ⇌ Anthranilate + Pyruvate + H2O  (C 00001)
   Genes: lp_1653 and lp_1652

8. R01826 (Phosphoenolpyruvate+D-Erythrose4-phosphate+H2O<=>2-Dehydro-3-deoxy-D-arabino-heptonate7-phosphate+Orthophosphate) (006774)
   Phosphoenolpyruvate + D-Erythrose 4-phosphate + H2O ⇌ 2-Dehydro-3-deoxy-D-arabino-heptonate 7-phosphate + Orthophosphate  (C 00001)
   Genes: lp_1085

9. R03083 (2-Dehydro-3-deoxy-D-arabino-heptonate7-phosphate<=>3-Dehydroquinate+Orthophosphate) (010242)
   2-Dehydro-3-deoxy-D-arabino-heptonate 7-phosphate ⇌ 3-Dehydroquinate + Orthophosphate  (C 00001)
   Genes: lp_1086

10. R03084 (3-Dehydroquinate<=>3-Dehydroshikimate+H2O) (010241)
   3-Dehydroquinate ⇌ 3-Dehydroshikimate + H2O  (C 00001)
   Genes: lp_3493 or lp_2798

11. R02413 (Shikimate+NADP+<=>3-Dehydroshikimate+NADPH+H+) (000187)
   Shikimate + NADP+ ⇌ NADPH + 3-Dehydroshikimate + H+  (C 00001)
   Genes: lp_3499 or lp_3498 or lp_3494 or lp_1084

12. R00691 (L-Arogenate<=>L-Phenylalanine+H2O+CO2) (005516)
   L-Arogenate ⇌ L-Phenylalanine + CO2 + H2O  (C 00001)
   Genes: lp_2312 or lp_2312

13. R02412 (ATP+Shikimate<=>ADP+Shikimate3-phosphate) (000182)
   Shikimate + ATP ⇌ Shikimate 3-phosphate + ADP  (C 00001)
   Genes: lp_2033

14. R03460 (Phosphoenolpyruvate+Shikimate3-phosphate<=>Orthophosphate+5-O-(1-Carboxyvinyl)-3-phosphoshikimate) (002392)
   Shikimate 3-phosphate + Phosphoenolpyruvate ⇌ 5-O-(1-Carboxyvinyl)-3-phosphoshikimate + Orthophosphate  (C 00001)
   Genes: lp_2035

15. R01714 (5-O-(1-Carboxyvinyl)-3-phosphoshikimate<=>Chorismate+Orthophosphate) (007356)
   5-O-(1-Carboxyvinyl)-3-phosphoshikimate ⇌ Chorismate + Orthophosphate  (C 00001)
   Genes: lp_2037

16. R01715 (Chorismate<=>Prephenate) (007348)
   Chorismate ⇌ Prephenate  (C 00001)
   Genes: lp_2038

17. R03509 (N-(5-Phospho-D-ribosyl)anthranilate<=>1-(2-Carboxyphenylamino)-1-deoxy-D-ribulose5-phosphate) (001683)
   N-(5-Phospho-D-ribosyl)anthranilate ⇌ 1-(2-Carboxyphenylamino)-1-deoxy-D-ribulose 5-phosphate  (C 00001)
   Genes: lp_1656

18. R03508 (1-(2-Carboxyphenylamino)-1-deoxy-D-ribulose5-phosphate<=>Indoleglycerolphosphate+CO2+H2O) (001684)
   1-(2-Carboxyphenylamino)-1-deoxy-D-ribulose 5-phosphate ⇌ CO2 + Indoleglycerol phosphate + H2O  (C 00001)
   Genes: lp_1655

19. R02340 (Indoleglycerolphosphate<=>Indole+D-Glyceraldehyde3-phosphate) (000855)
   Indoleglycerol phosphate ⇌ D-Glyceraldehyde 3-phosphate + Indole  (C 00001)
   Genes: lp_1657 or lp_1658

20. R02722 (L-Serine+Indoleglycerolphosphate<=>L-Tryptophan+D-Glyceraldehyde3-phosphate+H2O) (003562)
   L-Serine + Indoleglycerol phosphate ⇌ D-Glyceraldehyde 3-phosphate + L-Tryptophan + H2O  (C 00001)
   Genes: (lp_1658 and lp_1657) or lp_1657

21. R00674 (L-Serine+Indole<=>L-Tryptophan+H2O) (005531)
   L-Serine + Indole ⇌ L-Tryptophan + H2O  (C 00001)
   Genes: lp_1658 or lp_1657

Genes: lp_2034, lp_1657, lp_1658, lp_2035, lp_1654, lp_1085, lp_1086, lp_3493, lp_2798, lp_1653, lp_1652, lp_2312, lp_2551, lp_1407, lp_2037, lp_2038, lp_2033, lp_3499, lp_3498, lp_3494, lp_1084, lp_1655, lp_1656